A KEGG organism pathway
Organism: Brucella abortus 63 75 (Prokaryotes > Bacteria > Alphaproteobacteria > Brucella)
The steps and any description are KEGG's general ones. This genome's genes are matched to them by orthology.

[Reaction sequence 1]
(1) 5-Phospho-alpha-D-ribose 1-diphosphate + L-Glutamine => 5-Phosphoribosylamine. 5-Phosphoribosylamine + Diphosphate + L-Glutamate <=> L-Glutamine + 5-Phospho-alpha-D-ribose 1-diphosphate + H2O (R01072, EC 2.4.2.14). Catalysed by amidophosphoribosyltransferase: purF (DK49_244).
(2) 5-Phosphoribosylamine => 5'-Phosphoribosylglycinamide. ATP + 5-Phosphoribosylamine + Glycine <=> ADP + Orthophosphate + 5'-Phosphoribosylglycinamide (R04144, EC 6.3.4.13). Catalysed by phosphoribosylamine---glycine ligase: purD (DK49_214).
(3) 5'-Phosphoribosylglycinamide => 5'-Phosphoribosyl-N-formylglycinamide. 10-Formyltetrahydrofolate + 5'-Phosphoribosylglycinamide <=> Tetrahydrofolate + 5'-Phosphoribosyl-N-formylglycinamide (R04325, EC 2.1.2.2). Catalysed by phosphoribosylglycinamide formyltransferase 1: purN (DK49_488).
(4) 5'-Phosphoribosyl-N-formylglycinamide => 2-(Formamido)-N1-(5'-phosphoribosyl)acetamidine. ATP + 5'-Phosphoribosyl-N-formylglycinamide + L-Glutamine + H2O <=> ADP + Orthophosphate + 2-(Formamido)-N1-(5'-phosphoribosyl)acetamidine + L-Glutamate (R04463, EC 6.3.5.3). Catalysed by phosphoribosylformylglycinamidine synthase subunit PurS: purS (DK49_613); phosphoribosylformylglycinamidine synthase subunit PurQ / glutaminase: purQ (DK49_612); phosphoribosylformylglycinamidine synthase subunit PurL: purL (DK49_609).
(5) 2-(Formamido)-N1-(5'-phosphoribosyl)acetamidine => Aminoimidazole ribotide. ATP + 2-(Formamido)-N1-(5'-phosphoribosyl)acetamidine <=> ADP + Orthophosphate + Aminoimidazole ribotide (R04208, EC 6.3.3.1). Catalysed by phosphoribosylformylglycinamidine cyclo-ligase: purM (DK49_489).
(6) Aminoimidazole ribotide => 5-Carboxyamino-1-(5-phospho-D-ribosyl)imidazole. ATP + Aminoimidazole ribotide + HCO3- <=> ADP + Orthophosphate + 5-Carboxyamino-1-(5-phospho-D-ribosyl)imidazole (R07404, EC 6.3.4.18). Catalysed by 5-(carboxyamino)imidazole ribonucleotide synthase: purK (DK49_1463).
(7) 5-Carboxyamino-1-(5-phospho-D-ribosyl)imidazole <=> 1-(5-Phospho-D-ribosyl)-5-amino-4-imidazolecarboxylate (R07405, EC 5.4.99.18). Catalysed by 5-(carboxyamino)imidazole ribonucleotide mutase: purE (DK49_1462).
(8) 1-(5-Phospho-D-ribosyl)-5-amino-4-imidazolecarboxylate <=> 1-(5'-Phosphoribosyl)-5-amino-4-(N-succinocarboxamide)-imidazole. ATP + 1-(5-Phospho-D-ribosyl)-5-amino-4-imidazolecarboxylate + L-Aspartate <=> ADP + Orthophosphate + 1-(5'-Phosphoribosyl)-5-amino-4-(N-succinocarboxamide)-imidazole (R04591, EC 6.3.2.6). Catalysed by phosphoribosylaminoimidazole-succinocarboxamide synthase: purC (DK49_614).
(9) 1-(5'-Phosphoribosyl)-5-amino-4-(N-succinocarboxamide)-imidazole <=> 1-(5'-Phosphoribosyl)-5-amino-4-imidazolecarboxamide. 1-(5'-Phosphoribosyl)-5-amino-4-(N-succinocarboxamide)-imidazole <=> Fumarate + 1-(5'-Phosphoribosyl)-5-amino-4-imidazolecarboxamide (R04559, EC 4.3.2.2). Catalysed by adenylosuccinate lyase: purB (DK49_619).
(10) 1-(5'-Phosphoribosyl)-5-amino-4-imidazolecarboxamide => 1-(5'-Phosphoribosyl)-5-formamido-4-imidazolecarboxamide. 10-Formyltetrahydrofolate + 1-(5'-Phosphoribosyl)-5-amino-4-imidazolecarboxamide <=> Tetrahydrofolate + 1-(5'-Phosphoribosyl)-5-formamido-4-imidazolecarboxamide (R04560, EC 2.1.2.3). Catalysed by phosphoribosylaminoimidazolecarboxamide formyltransferase / IMP cyclohydrolase: purH (DK49_1522).
(11) 1-(5'-Phosphoribosyl)-5-formamido-4-imidazolecarboxamide <=> IMP. IMP + H2O <=> 1-(5'-Phosphoribosyl)-5-formamido-4-imidazolecarboxamide (R01127, EC 3.5.4.10). Catalysed by phosphoribosylaminoimidazolecarboxamide formyltransferase / IMP cyclohydrolase: purH.

[Reaction sequence 2 (genes listed for only part of it)]
(1) AMP => IMP. Reaction R00181. No gene is listed for this step.
(2) IMP => Inosine. IMP + H2O <=> Inosine + Orthophosphate (R01126, EC 3.1.3.5). Catalysed by 5'/3'-nucleotidase: surE (DK49_654).
(3) From the substrate of step 1: AMP => Adenosine. AMP + H2O <=> Adenosine + Orthophosphate (R00183, EC 3.1.3.5). Catalysed by 5'/3'-nucleotidase: surE.
(4) Adenosine => Inosine. Adenosine + H2O <=> Inosine + Ammonia (R01560, EC 3.5.4.4). Catalysed by purine-nucleoside/S-methyl-5'-thioadenosine phosphorylase / adenosine deaminase: DK49_1260.
(5) Inosine <=> Hypoxanthine. Inosine + Orthophosphate <=> Hypoxanthine + alpha-D-Ribose 1-phosphate (R01863, EC 2.4.2.1). Catalysed by purine-nucleoside/S-methyl-5'-thioadenosine phosphorylase / adenosine deaminase: DK49_1260.
(6) Hypoxanthine => Xanthine. Hypoxanthine + NAD+ + H2O <=> Xanthine + NADH + H+ (R01768, EC 1.17.1.4). Catalysed by xanthine dehydrogenase small subunit: xdhA (DK49_157); xanthine dehydrogenase large subunit: xdhB (DK49_158).
(7) Xanthine => Urate. Xanthine + NAD+ + H2O <=> Urate + NADH + H+ (R02103, EC 1.17.1.4). Catalysed by xanthine dehydrogenase small subunit: xdhA; xanthine dehydrogenase large subunit: xdhB.

[Reaction sequence 3]
(1) IMP => Xanthosine 5'-phosphate. IMP + NAD+ + H2O <=> Xanthosine 5'-phosphate + NADH + H+ (R01130, EC 1.1.1.205). Catalysed by IMP dehydrogenase: guaB (DK49_2433).
(2) Xanthosine 5'-phosphate => GMP. ATP + Xanthosine 5'-phosphate + Ammonia <=> AMP + Diphosphate + GMP (R01230, EC 6.3.5.2). Catalysed by GMP synthase (glutamine-hydrolysing): guaA (DK49_2442). Alternatively: ATP + Xanthosine 5'-phosphate + L-Glutamine + H2O <=> AMP + Diphosphate + GMP + L-Glutamate (R01231, EC 6.3.5.2). Catalysed by GMP synthase (glutamine-hydrolysing): guaA.
(3) GMP <=> GDP. ATP + GMP <=> ADP + GDP (R00332, EC 2.7.4.8). Catalysed by guanylate kinase: gmk (DK49_259).
(4) GDP <=> GTP. ATP + GDP <=> ADP + GTP (R00330, EC 2.7.4.6). Catalysed by nucleoside-diphosphate kinase: DK49_473.

[Reaction sequence 4]
(1) IMP => N6-(1,2-Dicarboxyethyl)-AMP. GTP + IMP + L-Aspartate <=> GDP + Orthophosphate + N6-(1,2-Dicarboxyethyl)-AMP (R01135, EC 6.3.4.4). Catalysed by adenylosuccinate synthase: purA (DK49_1407).
(2) N6-(1,2-Dicarboxyethyl)-AMP => AMP. N6-(1,2-Dicarboxyethyl)-AMP <=> Fumarate + AMP (R01083, EC 4.3.2.2). Catalysed by adenylosuccinate lyase: purB.
(3) AMP <=> ADP. ATP + AMP <=> 2 ADP (R00127, EC 2.7.4.3). Catalysed by adenylate kinase: DK49_502, DK49_968.
(4) ADP <=> ATP. ATP + NDP <=> ADP + Nucleoside triphosphate (R00331, EC 2.7.4.6). Catalysed by nucleoside-diphosphate kinase: DK49_473.

[Reaction sequence 5]
(1) ADP => dADP. dADP + Thioredoxin disulfide + H2O <=> Thioredoxin + ADP (R02017, EC 1.17.4.1). Catalysed by ribonucleoside-diphosphate reductase alpha chain: DK49_2402, DK49_804; ribonucleoside-diphosphate reductase beta chain: DK49_2403.
(2) dADP <=> dATP. ATP + dADP <=> ADP + dATP (R01137, EC 2.7.4.6). Catalysed by nucleoside-diphosphate kinase: DK49_473.
(3) New starting compound: GDP => dGDP. dGDP + Thioredoxin disulfide + H2O <=> GDP + Thioredoxin (R02019, EC 1.17.4.1). Catalysed by ribonucleoside-diphosphate reductase alpha chain: DK49_2402, DK49_804; ribonucleoside-diphosphate reductase beta chain: DK49_2403.
(4) dGDP <=> dGTP. ATP + dGDP <=> ADP + dGTP (R01857, EC 2.7.4.6). Catalysed by nucleoside-diphosphate kinase: DK49_473.
(5) New starting compound: CDP => dCDP. dCDP + Thioredoxin disulfide + H2O <=> Thioredoxin + CDP (R02024, EC 1.17.4.1). Catalysed by ribonucleoside-diphosphate reductase alpha chain: DK49_2402, DK49_804; ribonucleoside-diphosphate reductase beta chain: DK49_2403.
(6) dCDP => dCTP. ATP + dCDP <=> ADP + dCTP (R02326, EC 2.7.4.6). Catalysed by nucleoside-diphosphate kinase: DK49_473.
(7) New starting compound: UDP => dUDP. dUDP + Thioredoxin disulfide + H2O <=> Thioredoxin + UDP (R02018, EC 1.17.4.1). Catalysed by ribonucleoside-diphosphate reductase alpha chain: DK49_2402, DK49_804; ribonucleoside-diphosphate reductase beta chain: DK49_2403.
(8) dUDP => dUTP. ATP + dUDP <=> ADP + dUTP (R02331, EC 2.7.4.6). Catalysed by nucleoside-diphosphate kinase: DK49_473.

[Reaction sequence 6]
(1) GMP => Guanosine. GMP + H2O <=> Guanosine + Orthophosphate (R01227, EC 3.1.3.5). Catalysed by 5'/3'-nucleotidase: surE.
(2) Guanosine <=> Guanine. Guanosine + Orthophosphate <=> Guanine + alpha-D-Ribose 1-phosphate (R02147, EC 2.4.2.1). Catalysed by purine-nucleoside/S-methyl-5'-thioadenosine phosphorylase / adenosine deaminase: DK49_1260.
(3) Guanine => Xanthine. Guanine + H2O <=> Xanthine + Ammonia (R01676, EC 3.5.4.3). Catalysed by guanine deaminase: guaD (DK49_162).
(4) Xanthine => Urate. Reaction R02103 (xdhA, xdhB), as in step 7 of reaction sequence 2.

[Further reactions]
* 5-Hydroxyisourate => 5-Hydroxy-2-oxo-4-ureido-2,5-dihydro-1H-imidazole-5-carboxylate. 5-Hydroxyisourate + H2O <=> 5-Hydroxy-2-oxo-4-ureido-2,5-dihydro-1H-imidazole-5-carboxylate (R06601, EC 3.5.2.17). Catalysed by 5-hydroxyisourate hydrolase: uraH (DK49_302).
* (S)-Allantoin <=> Allantoate. (S)-Allantoin + H2O <=> Allantoate (R02425, EC 3.5.2.5). Catalysed by allantoinase: uraD (DK49_155).
* D-Ribose 5-phosphate => 5-Phospho-alpha-D-ribose 1-diphosphate. ATP + D-Ribose 5-phosphate <=> AMP + 5-Phospho-alpha-D-ribose 1-diphosphate (R01049, EC 2.7.6.1). Catalysed by ribose-phosphate pyrophosphokinase: prs (DK49_1263).
* 1-(5'-Phosphoribosyl)-5-amino-4-imidazolecarboxamide <=> 5-Amino-4-imidazolecarboxyamide. 1-(5'-Phosphoribosyl)-5-amino-4-imidazolecarboxamide + Diphosphate <=> 5-Amino-4-imidazolecarboxyamide + 5-Phospho-alpha-D-ribose 1-diphosphate (R04378, EC 2.4.2.7). Catalysed by adenine phosphoribosyltransferase: apt (DK49_1270).
* AMP => Adenine. AMP + H2O <=> Adenine + D-Ribose 5-phosphate (R00182, EC 3.2.2.4). Catalysed by AMP nucleosidase: amn (DK49_411).
* Adenine => Hypoxanthine. Adenine + H2O <=> Hypoxanthine + Ammonia (R01244, EC 3.5.4.2). Catalysed by adenine deaminase: ade (DK49_2680).
* Hypoxanthine => IMP. IMP + Diphosphate <=> Hypoxanthine + 5-Phospho-alpha-D-ribose 1-diphosphate (R01132, EC 2.4.2.8). Catalysed by hypoxanthine phosphoribosyltransferase: hpt (DK49_1678).
* dAMP <=> dADP. ATP + dAMP <=> ADP + dADP (R01547, EC 2.7.4.3). Catalysed by adenylate kinase: DK49_502, DK49_968.
* dAMP <=> Deoxyadenosine. dAMP + H2O <=> Deoxyadenosine + Orthophosphate (R02088, EC 3.1.3.5, 3.1.3.89). Catalysed by 5'/3'-nucleotidase: surE; 5'-nucleotidase: DK49_447.
* AMP <=> Adenine. AMP + Diphosphate <=> Adenine + 5-Phospho-alpha-D-ribose 1-diphosphate (R00190, EC 2.4.2.7). Catalysed by adenine phosphoribosyltransferase: apt.
* Adenosine <=> Adenine. Adenosine + Orthophosphate <=> Adenine + alpha-D-Ribose 1-phosphate (R01561, EC 2.4.2.1). Catalysed by purine-nucleoside/S-methyl-5'-thioadenosine phosphorylase / adenosine deaminase: DK49_1260.
* Xanthine => Xanthosine 5'-phosphate. Xanthosine 5'-phosphate + Diphosphate <=> Xanthine + 5-Phospho-alpha-D-ribose 1-diphosphate (R02142, EC 2.4.2.22, 2.4.2.8). Catalysed by hypoxanthine phosphoribosyltransferase: hpt; xanthine phosphoribosyltransferase: DK49_806.
* Xanthosine 5'-phosphate => Xanthosine. Xanthosine 5'-phosphate + H2O <=> Xanthosine + Orthophosphate (R02719, EC 3.1.3.5). Catalysed by 5'/3'-nucleotidase: surE.
* (S)-Ureidoglycine => (S)-Ureidoglycolate. (S)-Ureidoglycine + H2O <=> (S)-Ureidoglycolate + Ammonia (R05554, EC 3.5.3.26). Catalysed by (S)-ureidoglycine aminohydrolase: DK49_154.
* (S)-Ureidoglycolate <=> Urea + Glyoxylate. (S)-Ureidoglycolate <=> Glyoxylate + Urea (R00776, EC 4.3.2.3). Catalysed by ureidoglycolate lyase: DK49_301.
* Urea => HCO3- + Ammonia. Urea + 2 H2O <=> HCO3- + 2 Ammonia (R13420, EC 3.5.1.5). Catalysed by urease subunit alpha: ureC (DK49_1105), ureC (DK49_83); urease subunit beta: ureB (DK49_1104), ureB1 (DK49_82); urease subunit gamma: ureA (DK49_1103), ureA1 (DK49_80).
* ATP => AMP. ATP + H2O <=> AMP + Diphosphate (R00087, EC 3.6.1.9). Catalysed by nucleoside triphosphate diphosphatase: DK49_829.
* Guanine => GMP. GMP + Diphosphate <=> Guanine + 5-Phospho-alpha-D-ribose 1-diphosphate (R01229, EC 2.4.2.22, 2.4.2.8). Catalysed by hypoxanthine phosphoribosyltransferase: hpt; xanthine phosphoribosyltransferase: DK49_806.
* dGTP => dGMP. dGTP + H2O <=> dGMP + Diphosphate (R01855, EC 3.6.1.-). Catalysed by XTP/dITP diphosphohydrolase: rdgB (DK49_2039).
* dGMP <=> Deoxyguanosine. dGMP + H2O <=> Deoxyguanosine + Orthophosphate (R01968, EC 3.1.3.5, 3.1.3.89). Catalysed by 5'/3'-nucleotidase: surE; 5'-nucleotidase: DK49_447.
* dGMP <=> dGDP. ATP + dGMP <=> ADP + dGDP (R02090, EC 2.7.4.8). Catalysed by guanylate kinase: gmk.
* N6-Succino-2-amino-2'-deoxyadenylate => dZMP. N6-Succino-2-amino-2'-deoxyadenylate <=> dZMP + Fumarate (R12851, EC 4.3.2.2). Catalysed by adenylosuccinate lyase: purB.
* dZMP => dZDP. dZMP + ATP <=> dZDP + ADP (R12852, EC 2.7.4.8). Catalysed by guanylate kinase: gmk.
* dZDP => dZTP. dZDP + ATP <=> dZTP + ADP (R12853, EC 2.7.4.6). Catalysed by nucleoside-diphosphate kinase: DK49_473.
* dGTP => Deoxyguanosine. dGTP + H2O <=> Deoxyguanosine + Triphosphate (R01856, EC 3.1.5.1). Catalysed by dGTPase: dgt (DK49_644).
* GTP => GMP. GTP + H2O <=> GMP + Diphosphate (R00426, EC 3.6.1.9). Catalysed by nucleoside triphosphate diphosphatase: DK49_829.
* GTP => Guanosine 3'-diphosphate 5'-triphosphate. ATP + GTP <=> AMP + Guanosine 3'-diphosphate 5'-triphosphate (R00429, EC 2.7.6.5). Catalysed by GTP diphosphokinase / guanosine-3',5'-bis(diphosphate) 3'-diphosphatase: rsh (DK49_434).
* Guanosine 3'-diphosphate 5'-triphosphate <=> Guanosine 3',5'-bis(diphosphate). Guanosine 3'-diphosphate 5'-triphosphate + H2O <=> Guanosine 3',5'-bis(diphosphate) + Orthophosphate (R03409, EC 3.6.1.11, 3.6.1.40). Catalysed by exopolyphosphatase / guanosine-5'-triphosphate,3'-diphosphate pyrophosphatase: DK49_2706, ppx (DK49_528).
* Guanosine 3',5'-bis(diphosphate) <=> GDP. Guanosine 3',5'-bis(diphosphate) + H2O <=> GDP + Diphosphate (R00336, EC 3.1.7.2). Catalysed by GTP diphosphokinase / guanosine-3',5'-bis(diphosphate) 3'-diphosphatase: rsh.
* IDP <=> ITP. ATP + IDP <=> ADP + ITP (R00722, EC 2.7.4.6). Catalysed by nucleoside-diphosphate kinase: DK49_473.
* ITP => IMP. ITP + H2O <=> IMP + Diphosphate (R00720, EC 3.6.1.66). Catalysed by XTP/dITP diphosphohydrolase: rdgB; nucleoside triphosphate diphosphatase: DK49_829.
* alpha-D-Ribose 1-phosphate <=> D-Ribose 5-phosphate (R01057, EC 5.4.2.2). Catalysed by phosphoglucomutase: pgm (DK49_1927).
* XTP => Xanthosine 5'-phosphate. XTP + H2O <=> Xanthosine 5'-phosphate + Diphosphate (R02720, EC 3.6.1.66). Catalysed by XTP/dITP diphosphohydrolase: rdgB.
* dIDP <=> dITP. ATP + dIDP <=> ADP + dITP (R03530, EC 2.7.4.6). Catalysed by nucleoside-diphosphate kinase: DK49_473.
* dITP => 2'-Deoxyinosine 5'-phosphate. dITP + H2O <=> 2'-Deoxyinosine 5'-phosphate + Diphosphate (R03531, EC 3.6.1.66). Catalysed by XTP/dITP diphosphohydrolase: rdgB.
* 2',3'-Cyclic AMP => 3'-AMP. 2',3'-Cyclic AMP + H2O <=> 3'-AMP (R03537, EC 3.1.4.16). Catalysed by 2',3'-cyclic-nucleotide 2'-phosphodiesterase: DK49_1442.
* 3'-AMP => Adenosine. 3'-AMP + H2O <=> Adenosine + Orthophosphate (R01562, EC 3.1.3.6). Catalysed by 5'/3'-nucleotidase: surE.
* 2',3'-Cyclic GMP => Guanosine 3'-phosphate. 2',3'-Cyclic GMP + H2O <=> Guanosine 3'-phosphate (R05135, EC 3.1.4.16). Catalysed by 2',3'-cyclic-nucleotide 2'-phosphodiesterase: DK49_1442.
* Guanosine 3'-phosphate => Guanosine. Guanosine 3'-phosphate + H2O <=> Guanosine + Orthophosphate (R02148, EC 3.1.3.6). Catalysed by 5'/3'-nucleotidase: surE.
* Sulfate => Adenylyl sulfate. ATP + Sulfate <=> Diphosphate + Adenylyl sulfate (R00529, EC 2.7.7.4). Catalysed by bifunctional enzyme CysN/CysC: cysC (DK49_2056); sulfate adenylyltransferase subunit 2: cysD (DK49_2055).
* Adenylyl sulfate => 3'-Phosphoadenylyl sulfate. ATP + Adenylyl sulfate <=> ADP + 3'-Phosphoadenylyl sulfate (R00509, EC 2.7.1.25). Catalysed by bifunctional enzyme CysN/CysC: cysC.

Name of this pathway: Purine metabolism - Brucella abortus 63 75
KEGG pathway babt00230
Class: Metabolism > Nucleotide metabolism

[Modules complete in this genome]
* De novo purine biosynthesis, PRPP + glutamine => IMP (M00048)
* Adenine ribonucleotide biosynthesis, IMP => ADP,ATP (M00049)
* Guanine ribonucleotide biosynthesis, IMP => GDP,GTP (M00050)
* Deoxyribonucleotide biosynthesis, ADP/GDP/CDP/UDP => dATP/dGTP/dCTP/dUTP (M00053)
* PRPP biosynthesis, ribose-5P => PRPP (M00005)
* Guanine ribonucleotide degradation, GMP => Urate (M00959)
* Adenine ribonucleotide degradation, AMP => Urate (M00958)
